TRUNC_100 (petemeng/metagenomics-best-practices): even iso-branched-chain fatty acid biosynthesis
Organism: an organism or community that the file does not name
89 reactions and 14 genes.

reaction | equation | compartment | EC | gene rule | PMID
rxn00806_c0: L-Leucine:2-oxoglutarate aminotransferase | 2-Oxoglutarate + L-Leucine <=> L-Glutamate + 4MOP | cytosol | 2.6.1.42 | TRUNC_100__k141_29874_33 | -
rxn00903_c0: L-Valine:2-oxoglutarate aminotransferase | 2-Oxoglutarate + L-Valine <=> L-Glutamate + 3-Methyl-2-oxobutanoate | cytosol | 2.6.1.42 | TRUNC_100__k141_29874_33 | -
rxn01575_c0: L-Isoleucine:2-oxoglutarate aminotransferase | 2-Oxoglutarate + L-Isoleucine <=> L-Glutamate + 3MOP | cytosol | 2.6.1.42 | TRUNC_100__k141_29874_33 | -
rxn02269_c0: (S)-3-methyl-2-oxopentanoate:NAD+ 2-oxidoreductase (CoA-methylbutanoylating) | NAD + CoA + 3MOP => CO2 + NADH + 2-Methylbutyryl-CoA | cytosol | 1.2.1.25 | TRUNC_100__k141_3299_30 | -
rxn00899_c0: 3-methyl-2-oxobutanoate:NAD+ oxidoreductase (CoA-mehtylpropanoylating) | NAD + CoA + 3-Methyl-2-oxobutanoate => CO2 + NADH + Isobutyryl-CoA | cytosol | 1.2.1.25 | TRUNC_100__k141_3299_30 | -
rxn01207_c0: 4-methyl-2-oxopentanoate:NAD+ oxidoreductase (CoA-mehtylpropanoylating) | NAD + CoA + 4MOP => CO2 + NADH + Isovaleryl-CoA | cytosol | 1.2.1.25 | TRUNC_100__k141_3299_30 | -
rxn05324_c0: Dodecanoyl-[acyl-carrier protein]:malonyl-CoA C-acyltransferase(decarboxylating, oxoacyl- and enoyl-reducing) | H+ + NADH + (2E)-Dodecenoyl-[acp] => NAD + Dodecanoyl-ACP | cytosol | 2.3.1.85, 2.3.1.86 | TRUNC_100__k141_30242_2 or TRUNC_100__k141_31794_20 or TRUNC_100__k141_42102_23 or TRUNC_100__k141_45374_28 or TRUNC_100__k141_56029_38 | -
rxn05345_c0: dodecanoyl-[acyl-carrier-protein]:malonyl-[acyl-carrier-protein] C-acyltransferase (decarboxylating) | H+ + Dodecanoyl-ACP + Malonyl-acyl-carrierprotein- => CO2 + 3-oxotetradecanoyl-acp + ACP | cytosol | 2.3.1.179, 2.3.1.41 | TRUNC_100__k141_30242_2 or TRUNC_100__k141_31794_20 or TRUNC_100__k141_45374_15 or TRUNC_100__k141_45374_20 or TRUNC_100__k141_45374_28 or TRUNC_100__k141_50134_136 or TRUNC_100__k141_56029_38 | -
rxn05342_c0: (3R)-3-Hydroxytetradecanoyl-[acyl-carrier-protein]:NADP+ oxidoreductase | NADP + HMA <=> H+ + NADPH + 3-oxotetradecanoyl-acp | cytosol | 2.3.1.85, 2.3.1.86 | TRUNC_100__k141_30242_2 or TRUNC_100__k141_31794_20 or TRUNC_100__k141_45374_17 or TRUNC_100__k141_45374_28 or TRUNC_100__k141_56029_38 | -
rxn06556_c0: Dodecanoyl-[acyl-carrier-protein] hydrolase | H2O + Dodecanoyl-ACP => H+ + ACP + ddca | cytosol | 3.1.2.21 | TRUNC_100__k141_29181_58 or TRUNC_100__k141_42448_40 | -
rxn05329_c0: (3R)-3-Hydroxybutanoyl-[acyl-carrier-protein] hydro-lyase | (R)-3-Hydroxybutanoyl-[acyl-carrier protein] => H2O + But-2-enoyl-[acyl-carrier protein] | cytosol | 4.2.1.59 | TRUNC_100__k141_38121_33 | -
rxn05322_c0: Butyryl-[acyl-carrier protein]:malonyl-CoA C-acyltransferase(decarboxylating, oxoacyl- and enoyl-reducing) | H+ + NADH + But-2-enoyl-[acyl-carrier protein] => NAD + Butyryl-ACP | cytosol | 2.3.1.85, 2.3.1.86 | TRUNC_100__k141_30242_2 or TRUNC_100__k141_31794_20 or TRUNC_100__k141_42102_23 or TRUNC_100__k141_45374_28 or TRUNC_100__k141_56029_38 | -
rxn05346_c0: butyryl-[acyl-carrier protein]:malonyl-[acyl-carrier-protein] C-acyltransferase (decarboxylating) | H+ + Butyryl-ACP + Malonyl-acyl-carrierprotein- => CO2 + 3-Oxohexanoyl-[acp] + ACP | cytosol | 2.3.1.179, 2.3.1.41 | TRUNC_100__k141_30242_2 or TRUNC_100__k141_31794_20 or TRUNC_100__k141_45374_15 or TRUNC_100__k141_45374_20 or TRUNC_100__k141_45374_28 or TRUNC_100__k141_50134_136 or TRUNC_100__k141_56029_38 | -
rxn05337_c0: (3R)-3-Hydroxyhexanoyl-[acyl-carrier-protein]:NADP+ oxidoreductase | NADP + D-3-Hydroxyhexanoyl-[acp] <=> H+ + NADPH + 3-Oxohexanoyl-[acp] | cytosol | 2.3.1.85, 2.3.1.86 | TRUNC_100__k141_30242_2 or TRUNC_100__k141_31794_20 or TRUNC_100__k141_45374_17 or TRUNC_100__k141_45374_28 or TRUNC_100__k141_56029_38 | -
rxn05353_c0: Butyryl-[acyl-carrier protein]:malonyl-CoA C-acyltransferase(decarboxylating, oxoacyl- and enoyl-reducing and thioester-hydrolysing) | H+ + NADPH + But-2-enoyl-[acyl-carrier protein] => NADP + Butyryl-ACP | cytosol | 1.3.1.10, 1.3.1.104, 1.3.1.39 | TRUNC_100__k141_42102_23 | -
rxn07981_c0: 3-hydroxyacyl-[acyl-carrier-protein] dehydratase (n-C4:0) | (R)-3-Hydroxyacyl-[acyl-carrier protein] <=> H2O + But-2-enoyl-[acyl-carrier protein] | cytosol | 4.2.1.59 | TRUNC_100__k141_38121_33 | -
rxn05330_c0: (3R)-3-Hydroxybutanoyl-[acyl-carrier-protein] hydro-lyase | D-3-Hydroxyhexanoyl-[acp] <=> H2O + (2E)-Hexenoyl-[acp] | cytosol | 2.3.1.85, 2.3.1.86 | TRUNC_100__k141_30242_2 or TRUNC_100__k141_31794_20 or TRUNC_100__k141_38121_33 or TRUNC_100__k141_45374_28 or TRUNC_100__k141_56029_38 | -
rxn05326_c0: Hexanoyl-[acyl-carrier protein]:malonyl-CoA C-acyltransferase(decarboxylating, oxoacyl- and enoyl-reducing) | H+ + NADH + (2E)-Hexenoyl-[acp] => NAD + Hexanoyl-ACP | cytosol | 2.3.1.85, 2.3.1.86 | TRUNC_100__k141_30242_2 or TRUNC_100__k141_31794_20 or TRUNC_100__k141_42102_23 or TRUNC_100__k141_45374_28 or TRUNC_100__k141_56029_38 | -
rxn05350_c0: hexanoyl-[acyl-carrier protein]:malonyl-[acyl-carrier-protein] C-acyltransferase (decarboxylating) | H+ + Hexanoyl-ACP + Malonyl-acyl-carrierprotein- => CO2 + 3-oxooctanoyl-acp + ACP | cytosol | 2.3.1.179, 2.3.1.41 | TRUNC_100__k141_30242_2 or TRUNC_100__k141_31794_20 or TRUNC_100__k141_45374_15 or TRUNC_100__k141_45374_20 or TRUNC_100__k141_45374_28 or TRUNC_100__k141_50134_136 or TRUNC_100__k141_56029_38 | -
rxn05341_c0: (3R)-3-Hydroxyoctanoyl-[acyl-carrier-protein]:NADP+ oxidoreductase | NADP + (R)-3-Hydroxyoctanoyl-[acyl-carrier protein] <=> H+ + NADPH + 3-oxooctanoyl-acp | cytosol | 2.3.1.85, 2.3.1.86 | TRUNC_100__k141_30242_2 or TRUNC_100__k141_31794_20 or TRUNC_100__k141_45374_17 or TRUNC_100__k141_45374_28 or TRUNC_100__k141_56029_38 | -
rxn05357_c0: Hexanoyl-[acyl-carrier protein]:oxoacyl- and enoyl-reducing and thioester-hydrolysing) | H+ + NADPH + (2E)-Hexenoyl-[acp] => NADP + Hexanoyl-ACP | cytosol | 2.3.1.85, 2.3.1.86 | TRUNC_100__k141_30242_2 or TRUNC_100__k141_31794_20 or TRUNC_100__k141_42102_23 or TRUNC_100__k141_45374_28 or TRUNC_100__k141_56029_38 | -
rxn05332_c0: (3R)-3-Hydroxypalmitoyl-[acyl-carrier-protein] hydro-lyase | R-3-hydroxypalmitoyl-acyl-carrierprotein- <=> H2O + (2E)-Hexadecenoyl-[acp] | cytosol | 2.3.1.85, 2.3.1.86 | TRUNC_100__k141_30242_2 or TRUNC_100__k141_31794_20 or TRUNC_100__k141_38121_33 or TRUNC_100__k141_45374_28 or TRUNC_100__k141_56029_38 | -
rxn05328_c0: Hexadecanoyl-[acyl-carrier protein]:malonyl-CoA C-acyltransferase(decarboxylating, oxoacyl- and enoyl-reducing) | H+ + NADH + (2E)-Hexadecenoyl-[acp] => NAD + hexadecanoyl-acp | cytosol | 2.3.1.85, 2.3.1.86 | TRUNC_100__k141_30242_2 or TRUNC_100__k141_31794_20 or TRUNC_100__k141_42102_23 or TRUNC_100__k141_45374_28 or TRUNC_100__k141_56029_38 | -
rxn05354_c0: Hexadecanoyl-[acyl-carrier protein:malonyl-CoA C-acyltransferase(decarboxylating, oxoacyl- and enoyl-reducing and thioester-hydrolysing) | H+ + NADPH + (2E)-Hexadecenoyl-[acp] => NADP + hexadecanoyl-acp | cytosol | 2.3.1.85, 2.3.1.86 | TRUNC_100__k141_30242_2 or TRUNC_100__k141_31794_20 or TRUNC_100__k141_42102_23 or TRUNC_100__k141_45374_28 or TRUNC_100__k141_56029_38 | -
rxn08392_c0: trans hexadecenoyl-[acp] reductase | H+ + NADH + (2E)-Hexadecenoyl-[acp] => NAD + Palmitoyl-ACP | cytosol | 1.3.1.9 | TRUNC_100__k141_42102_23 | -
rxn08393_c0: trans hexadecenoyl-[acp] reductase (NADPH, B-specific) | H+ + NADPH + (2E)-Hexadecenoyl-[acp] <=> NADP + Palmitoyl-ACP | cytosol | 1.3.1.10, 1.3.1.104, 1.3.1.39 | TRUNC_100__k141_42102_23 | -
rxn05334_c0: (3R)-3-Hydroxybutanoyl-[acyl-carrier-protein] hydro-lyase | (R)-3-Hydroxyoctanoyl-[acyl-carrier protein] => H2O + (2E)-Octenoyl-[acp] | cytosol | 2.3.1.85, 2.3.1.86 | TRUNC_100__k141_30242_2 or TRUNC_100__k141_31794_20 or TRUNC_100__k141_38121_33 or TRUNC_100__k141_45374_28 or TRUNC_100__k141_56029_38 | -
rxn05325_c0: Octanoyl-[acyl-carrier protein]:malonyl-CoA C-acyltransferase(decarboxylating, oxoacyl- and enoyl-reducing) | H+ + NADH + (2E)-Octenoyl-[acp] => NAD + Octanoyl-ACP | cytosol | 2.3.1.85, 2.3.1.86 | TRUNC_100__k141_30242_2 or TRUNC_100__k141_31794_20 or TRUNC_100__k141_42102_23 or TRUNC_100__k141_45374_28 or TRUNC_100__k141_56029_38 | -
rxn05343_c0: Octanoyl-[acyl-carrier protein]:malonyl-[acyl-carrier-protein] C-acyltransferase (decarboxylating) | H+ + Octanoyl-ACP + Malonyl-acyl-carrierprotein- => CO2 + 3-oxodecanoyl-acp + ACP | cytosol | 2.3.1.179, 2.3.1.41 | TRUNC_100__k141_30242_2 or TRUNC_100__k141_31794_20 or TRUNC_100__k141_45374_15 or TRUNC_100__k141_45374_20 or TRUNC_100__k141_45374_28 or TRUNC_100__k141_50134_136 or TRUNC_100__k141_56029_38 | -
rxn05338_c0: (3R)-3-Hydroxydecanoyl-[acyl-carrier-protein]:NADP+ oxidoreductase | H+ + NADPH + 3-oxodecanoyl-acp => NADP + (R)-3-Hydroxydecanoyl-[acyl-carrier protein] | cytosol | 2.3.1.85, 2.3.1.86 | TRUNC_100__k141_30242_2 or TRUNC_100__k141_31794_20 or TRUNC_100__k141_45374_17 or TRUNC_100__k141_45374_28 or TRUNC_100__k141_56029_38 | -
rxn05333_c0: (3R)-3-Hydroxybutanoyl-[acyl-carrier-protein] hydro-lyase | (R)-3-Hydroxydecanoyl-[acyl-carrier protein] <=> H2O + (2E)-Decenoyl-[acp] | cytosol | 2.3.1.85, 2.3.1.86 | TRUNC_100__k141_30242_2 or TRUNC_100__k141_31794_20 or TRUNC_100__k141_38121_33 or TRUNC_100__k141_45374_28 or TRUNC_100__k141_56029_38 | -
rxn05327_c0: Decanoyl-[acyl-carrier protein]:malonyl-CoA C-acyltransferase(decarboxylating, oxoacyl- and enoyl-reducing) | H+ + NADH + (2E)-Decenoyl-[acp] => NAD + Decanoyl-ACP | cytosol | 2.3.1.85, 2.3.1.86 | TRUNC_100__k141_30242_2 or TRUNC_100__k141_31794_20 or TRUNC_100__k141_42102_23 or TRUNC_100__k141_45374_28 or TRUNC_100__k141_56029_38 | -
rxn05348_c0: Decanoyl-[acyl-carrier protein]:malonyl-[acyl-carrier-protein] C-acyltransferase (decarboxylating) | H+ + Decanoyl-ACP + Malonyl-acyl-carrierprotein- => CO2 + 3-oxododecanoyl-acp + ACP | cytosol | 2.3.1.179, 2.3.1.41 | TRUNC_100__k141_30242_2 or TRUNC_100__k141_31794_20 or TRUNC_100__k141_45374_15 or TRUNC_100__k141_45374_20 or TRUNC_100__k141_45374_28 or TRUNC_100__k141_50134_136 or TRUNC_100__k141_56029_38 | -
rxn05340_c0: (3R)-3-Hydroxydodecanoyl-[acyl-carrier-protein]:NADP+ oxidoreductase | NADP + D-3-Hydroxydodecanoyl-[acp] <=> H+ + NADPH + 3-oxododecanoyl-acp | cytosol | 2.3.1.85, 2.3.1.86 | TRUNC_100__k141_30242_2 or TRUNC_100__k141_31794_20 or TRUNC_100__k141_45374_17 or TRUNC_100__k141_45374_28 or TRUNC_100__k141_56029_38 | -
rxn08433_c0: fatty-acyl-ACP hydrolase | H2O + Decanoyl-ACP => H+ + ACP + Decanoate | cytosol | 3.1.2.14 | - | -
rxn05356_c0: Decanoyl-[acyl-carrier protein]:malonyl-CoA C-acyltransferase(decarboxylating, oxoacyl- and enoyl-reducing and thioester-hydrolysing) | H+ + NADPH + (2E)-Decenoyl-[acp] => NADP + Decanoyl-ACP | cytosol | 2.3.1.85, 2.3.1.86 | TRUNC_100__k141_30242_2 or TRUNC_100__k141_31794_20 or TRUNC_100__k141_42102_23 or TRUNC_100__k141_45374_28 or TRUNC_100__k141_56029_38 | -
rxn08438_c0: fatty-acyl-ACP hydrolase | H2O + Octanoyl-ACP => H+ + ACP + octanoate | cytosol | 3.1.2.14 | - | -
rxn05352_c0: Octanoyl-[acyl-carrier protein]:malonyl-CoA C-acyltransferase(decarboxylating, oxoacyl- and enoyl-reducing and thioester-hydrolysing) | H+ + NADPH + (2E)-Octenoyl-[acp] => NADP + Octanoyl-ACP | cytosol | 2.3.1.85, 2.3.1.86 | TRUNC_100__k141_30242_2 or TRUNC_100__k141_31794_20 or TRUNC_100__k141_42102_23 or TRUNC_100__k141_45374_28 or TRUNC_100__k141_56029_38 | -
rxn05335_c0: (3R)-3-Hydroxypalmitoyl-[acyl-carrier-protein] hydro-lyase | HMA <=> H2O + (2E)-Tetradecenoyl-[acp] | cytosol | 2.3.1.85, 2.3.1.86 | TRUNC_100__k141_30242_2 or TRUNC_100__k141_31794_20 or TRUNC_100__k141_38121_33 or TRUNC_100__k141_45374_28 or TRUNC_100__k141_56029_38 | -
rxn05323_c0: Tetradecanoyl-[acyl-carrier protein]:malonyl-CoA C-acyltransferase(decarboxylating, oxoacyl- and enoyl-reducing) | H+ + NADH + (2E)-Tetradecenoyl-[acp] => NAD + Myristoyl-ACP | cytosol | 2.3.1.85, 2.3.1.86 | TRUNC_100__k141_30242_2 or TRUNC_100__k141_31794_20 or TRUNC_100__k141_42102_23 or TRUNC_100__k141_45374_28 or TRUNC_100__k141_56029_38 | -
rxn05344_c0: Tetradecanoyl-[acyl-carrier protein]:malonyl-[acyl-carrier-protein] C-acyltransferase (decarboxylating) | H+ + Myristoyl-ACP + Malonyl-acyl-carrierprotein- => CO2 + 3-oxohexadecanoyl-acp + ACP | cytosol | 2.3.1.179, 2.3.1.41 | TRUNC_100__k141_30242_2 or TRUNC_100__k141_31794_20 or TRUNC_100__k141_45374_15 or TRUNC_100__k141_45374_20 or TRUNC_100__k141_45374_28 or TRUNC_100__k141_50134_136 or TRUNC_100__k141_56029_38 | -
rxn05336_c0: (3R)-3-Hydroxypalmitoyl-[acyl-carrier-protein]:NADP+ oxidoreductase | NADP + R-3-hydroxypalmitoyl-acyl-carrierprotein- <=> H+ + NADPH + 3-oxohexadecanoyl-acp | cytosol | 2.3.1.85, 2.3.1.86 | TRUNC_100__k141_30242_2 or TRUNC_100__k141_31794_20 or TRUNC_100__k141_45374_17 or TRUNC_100__k141_45374_28 or TRUNC_100__k141_56029_38 | -
rxn08434_c0: fatty-acyl-ACP hydrolase | H2O + Myristoyl-ACP => H+ + ACP + Myristic acid | cytosol | 3.1.2.14 | - | -
rxn05351_c0: Tetradecanoyl-[acyl-carrier protein]:malonyl-CoA C-acyltransferase(decarboxylating, oxoacyl- and enoyl-reducing and thioester-hydrolysing) | H+ + NADPH + (2E)-Tetradecenoyl-[acp] => NADP + Myristoyl-ACP | cytosol | 2.3.1.85, 2.3.1.86 | TRUNC_100__k141_30242_2 or TRUNC_100__k141_31794_20 or TRUNC_100__k141_42102_23 or TRUNC_100__k141_45374_28 or TRUNC_100__k141_56029_38 | -
rxn05339_c0: (3R)-3-Hydroxybutanoyl-[acyl-carrier protein]:NADP+ oxidoreductase | NADP + (R)-3-Hydroxybutanoyl-[acyl-carrier protein] <=> H+ + NADPH + Acetoacetyl-ACP | cytosol | 2.3.1.85, 2.3.1.86 | TRUNC_100__k141_30242_2 or TRUNC_100__k141_31794_20 or TRUNC_100__k141_45374_17 or TRUNC_100__k141_45374_28 or TRUNC_100__k141_56029_38 | -
rxn05347_c0: Acyl-[acyl-carrier-protein]:malonyl-[acyl-carrier-protein] C-acyltransferase (decarboxylating) | H+ + Malonyl-acyl-carrierprotein- + Acetyl-ACP => CO2 + Acetoacetyl-ACP + ACP | cytosol | 2.3.1.179, 2.3.1.41 | TRUNC_100__k141_30242_2 or TRUNC_100__k141_31794_20 or TRUNC_100__k141_45374_15 or TRUNC_100__k141_45374_20 or TRUNC_100__k141_45374_28 or TRUNC_100__k141_50134_136 or TRUNC_100__k141_56029_38 | -
rxn05355_c0: Dodecanoyl-[acyl-carrier protein]: malonyl-CoA C-acyltransferase(decarboxylating, oxoacyl- and enoyl-reducing and thioester-hydrolysing) | H+ + NADPH + (2E)-Dodecenoyl-[acp] => NADP + Dodecanoyl-ACP | cytosol | 2.3.1.85, 2.3.1.86 | TRUNC_100__k141_30242_2 or TRUNC_100__k141_31794_20 or TRUNC_100__k141_42102_23 or TRUNC_100__k141_45374_28 or TRUNC_100__k141_56029_38 | -
rxn05360_c0: 4-methyl-3-oxo-hexanoyl-ACP:NADP+ oxidoreductase | H+ + NADPH + 4-methyl-3-oxo-hexanoyl-ACP <=> NADP + 4-methyl-3-hydroxy-hexanoyl-ACP | cytosol | 1.1.1.100 | TRUNC_100__k141_45374_17 | -
rxn05364_c0: 6-methyl-3-oxo-octanoyl-ACP:NADP+ oxidoreductase | H+ + NADPH + 6-methyl-3-oxo-octanoyl-ACP <=> NADP + 6-methyl-3-hydroxy-octanoyl-ACP | cytosol | 1.1.1.100 | TRUNC_100__k141_45374_17 | -
rxn05368_c0: 8-methyl-3-oxo-decanoyl-ACP:NADP+ oxidoreductase | H+ + NADPH + 8-methyl-3-oxo-decanoyl-ACP <=> NADP + 8-methyl-3-hydroxy-decanoyl-ACP | cytosol | 1.1.1.100 | TRUNC_100__k141_45374_17 | -
rxn05372_c0: 10-methyl-3-oxo-dodecanoyl-ACP:NADP+ oxidoreductase | H+ + NADPH + 10-methyl-3-oxo-dodecanoyl-ACP <=> NADP + 10-methyl-3-hydroxy-dodecanoyl-ACP | cytosol | 1.1.1.100 | TRUNC_100__k141_45374_17 | -
rxn05376_c0: 12-methyl-3-oxo-tetra-decanoyl-ACP:NADP+ oxidoreductase | H+ + NADPH + 12-methyl-3-oxo-tetra-decanoyl-ACP <=> NADP + 12-methyl-3-hydroxy-tetra-decanoyl-ACP | cytosol | 1.1.1.100 | TRUNC_100__k141_45374_17 | -
rxn05380_c0: 14-methyl-3-oxo-hexa-decanoyl-ACP:NADP+ oxidoreductase | H+ + NADPH + 14-methyl-3-oxo-hexa-decanoyl-ACP <=> NADP + 14-methyl-3-hydroxy-hexa-decanoyl-ACP | cytosol | 1.1.1.100 | TRUNC_100__k141_45374_17 | -
rxn05385_c0: 5-methyl-3-oxo-hexanoyl-ACP:NADP+ oxidoreductase | H+ + NADPH + 5-methyl-3-oxo-hexanoyl-ACP <=> NADP + 5-methyl-3-hydroxy-hexanoyl-ACP | cytosol | 1.1.1.100 | TRUNC_100__k141_45374_17 | -
rxn05389_c0: 7-methyl-3-oxo-octanoyl-ACP:NADP+ oxidoreductase | H+ + NADPH + 7-methyl-3-oxo-octanoyl-ACP <=> NADP + 7-methyl-3-hydroxy-octanoyl-ACP | cytosol | 1.1.1.100 | TRUNC_100__k141_45374_17 | -
rxn05393_c0: 9-methyl-3-oxo-decanoyl-ACP:NADP+ oxidoreductase | H+ + NADPH + 9-methyl-3-oxo-decanoyl-ACP <=> NADP + 9-methyl-3-hydroxy-decanoyl-ACP | cytosol | 1.1.1.100 | TRUNC_100__k141_45374_17 | -
rxn05397_c0: 11-methyl-3-oxo-dodecanoyl-ACP:NADP+ oxidoreductase | H+ + NADPH + 11-methyl-3-oxo-dodecanoyl-ACP <=> NADP + 11-methyl-3-hydroxy-dodecanoyl-ACP | cytosol | 1.1.1.100 | TRUNC_100__k141_45374_17 | -
rxn05401_c0: 13-methyl-3-oxo-tetra-decanoyl-ACP:NADP+ oxidoreductase | H+ + NADPH + 13-methyl-3-oxo-tetra-decanoyl-ACP <=> NADP + 13-methyl-3-hydroxy-tetra-decanoyl-ACP | cytosol | 1.1.1.100 | TRUNC_100__k141_45374_17 | -
rxn05405_c0: 15-methyl-3-oxo-hexa-decanoyl-ACP:NADP+ oxidoreductase | H+ + NADPH + 15-methyl-3-oxo-hexa-decanoyl-ACP <=> NADP + 15-methyl-3-hydroxy-hexa-decanoyl-ACP | cytosol | 1.1.1.100 | TRUNC_100__k141_45374_17 | -
rxn05410_c0: 4-methyl-3-oxo-pentanoyl-ACP:NADP+ oxidoreductase | H+ + NADPH + 4-methyl-3-oxo-pentanoyl-ACP <=> NADP + 4-methyl-3-hydroxy-pentanoyl-ACP | cytosol | 1.1.1.100 | TRUNC_100__k141_45374_17 | -
rxn05414_c0: 6-methyl-3-oxo-heptanoyl-ACP:NADP+ oxidoreductase | H+ + NADPH + 6-methyl-3-oxo-heptanoyl-ACP <=> NADP + 6-methyl-3-hydroxy-heptanoyl-ACP | cytosol | 1.1.1.100 | TRUNC_100__k141_45374_17 | -
rxn05418_c0: 8-methyl-3-oxo-nonanoyl-ACP:NADP+ oxidoreductase | H+ + NADPH + 8-methyl-3-oxo-nonanoyl-ACP <=> NADP + 8-methyl-3-hydroxy-nonanoyl-ACP | cytosol | 1.1.1.100 | TRUNC_100__k141_45374_17 | -
rxn05422_c0: 10-methyl-3-oxo-undecanoyl-ACP:NADP+ oxidoreductase | H+ + NADPH + 10-methyl-3-oxo-undecanoyl-ACP <=> NADP + 10-methyl-3-hydroxy-undecanoyl-ACP | cytosol | 1.1.1.100 | TRUNC_100__k141_45374_17 | -
rxn05426_c0: 12-methyl-3-oxo-tridecanoyl-ACP:NADP+ oxidoreductase | H+ + NADPH + 12-methyl-3-oxo-tridecanoyl-ACP <=> NADP + 12-methyl-3-hydroxy-tridecanoyl-ACP | cytosol | 1.1.1.100 | TRUNC_100__k141_45374_17 | -
rxn05430_c0: 14-methyl-3-oxo-pentadecanoyl-ACP:NADP+ oxidoreductase | H+ + NADPH + 14-methyl-3-oxo-pentadecanoyl-ACP <=> NADP + 14-methyl-3-hydroxy-pentadecanoyl-ACP | cytosol | 1.1.1.100 | TRUNC_100__k141_45374_17 | -
rxn05461_c0: 3-Hydroxyoctodecanoyl-ACP:NADP+ oxidoreductase | H+ + NADPH + 3-Oxooctodecanoyl-ACP <=> NADP + 3-Hydroxyoctodecanoyl-ACP | cytosol | 1.1.1.100 | TRUNC_100__k141_45374_17 | -
rxn05994_c0: acyl-[acyl-carrier-protein]:NAD+ oxidoreductase | H+ + NADH + trans-2,3-Dehydroacyl-[acyl-carrier protein] => NAD + Acyl-[acyl-carrier protein] | cytosol | 1.3.1.9 | TRUNC_100__k141_42102_23 | -
rxn05995_c0: Acyl-[acyl-carrier protein]:NADP+ oxidoreductase (A-specific) | H+ + NADPH + trans-2,3-Dehydroacyl-[acyl-carrier protein] => NADP + Acyl-[acyl-carrier protein] | cytosol | 1.3.1.10, 1.3.1.104, 1.3.1.39 | TRUNC_100__k141_42102_23 | -
rxn06698_c0: (3R)-3-Hydroxypalmitoyl-[acyl-carrier protein] hydro-lyase | R-3-hydroxypalmitoyl-acyl-carrierprotein- <=> H2O + 2-Hexadecenoyl-[acyl-carrier protein] | cytosol | 4.2.1.59 | TRUNC_100__k141_38121_33 | -
rxn07579_c0: rxn07579 | H+ + NADH + (2E)-Octadecenoyl-[acp] => NAD + Stearoyl-[acyl-carrier protein] | cytosol | 1.3.1.9 | TRUNC_100__k141_42102_23 | -
rxn07987_c0: 3-oxoacyl-[acyl-carrier-protein] reductase (n-C12:1) | H+ + NADPH + 3-oxo-cis-dodec-5-enoyl-[acyl-carrier protein] <=> NADP + (R)-3-hydroxy-cis-dodec-5-enoyl-[acyl-carrier protein] | cytosol | 1.1.1.100 | TRUNC_100__k141_45374_17 | -
rxn07976_c0: 3-hydroxyacyl-[acyl-carrier-protein] dehydratase (n-C12:1) | (R)-3-hydroxy-cis-dodec-5-enoyl-[acyl-carrier protein] => H2O + trans-3-cis-5-dodecenoyl-[acyl-carrier protein] | cytosol | 4.2.1.59 | TRUNC_100__k141_38121_33 | -
rxn08386_c0: enoyl-[acyl-carrier-protein] reductase (NADH) (n-C12:1) | H+ + NADH + trans-3-cis-5-dodecenoyl-[acyl-carrier protein] <=> NAD + cis-dodec-5-enoyl-[acyl-carrier protein] | cytosol | 1.3.1.9 | TRUNC_100__k141_42102_23 | -
rxn08387_c0: enoyl-[acyl-carrier-protein] reductase (NADPH) (n-C12:1) | H+ + NADPH + trans-3-cis-5-dodecenoyl-[acyl-carrier protein] <=> NADP + cis-dodec-5-enoyl-[acyl-carrier protein] | cytosol | 1.3.1.10, 1.3.1.104, 1.3.1.39 | TRUNC_100__k141_42102_23 | -
rxn07989_c0: 3-oxoacyl-[acyl-carrier-protein] reductase (n-C14:1) | H+ + NADPH + 3-oxo-cis-myristol-7-eoyl-[acyl-carrier protein] <=> NADP + (R)-3-hydroxy-cis-myristol-7-eoyl-[acyl-carrier protein] | cytosol | 1.1.1.100 | TRUNC_100__k141_45374_17 | -
rxn07977_c0: 3-hydroxyacyl-[acyl-carrier-protein] dehydratase (n-C14:1) | (R)-3-hydroxy-cis-myristol-7-eoyl-[acyl-carrier protein] => H2O + trans-3-cis-7-myristoleoyl-[acyl-carrier protein] | cytosol | 4.2.1.59 | TRUNC_100__k141_38121_33 | -
rxn08390_c0: enoyl-[acyl-carrier-protein] reductase (NADH) (n-C14:1) | H+ + NADH + trans-3-cis-7-myristoleoyl-[acyl-carrier protein] <=> NAD + Tetradecenoyl-ACP | cytosol | 1.3.1.9 | TRUNC_100__k141_42102_23 | -
rxn08391_c0: enoyl-[acyl-carrier-protein] reductase (NADPH) (n-C14:1) | H+ + NADPH + trans-3-cis-7-myristoleoyl-[acyl-carrier protein] <=> NADP + Tetradecenoyl-ACP | cytosol | 1.3.1.10, 1.3.1.104, 1.3.1.39 | TRUNC_100__k141_42102_23 | -
rxn07991_c0: 3-oxoacyl-[acyl-carrier-protein] reductase (n-C16:1) | H+ + NADPH + 3-oxo-cis-palm-9-eoyl-[acyl-carrier protein] <=> NADP + (R)-3-hydroxy-cis-palm-9-eoyl-[acyl-carrier protein] | cytosol | 1.1.1.100 | TRUNC_100__k141_45374_17 | -
rxn07978_c0: 3-hydroxyacyl-[acyl-carrier-protein] dehydratase (n-C16:1) | (R)-3-hydroxy-cis-palm-9-eoyl-[acyl-carrier protein] => H2O + trans-3-cis-9-palmitoleoyl-[acyl-carrier protein] | cytosol | 4.2.1.59 | TRUNC_100__k141_38121_33 | -
rxn08394_c0: enoyl-[acyl-carrier-protein] reductase (NADH) (n-C16:1) | H+ + NADH + trans-3-cis-9-palmitoleoyl-[acyl-carrier protein] <=> NAD + Hexadecenoyl-ACP | cytosol | 1.3.1.9 | TRUNC_100__k141_42102_23 | -
rxn08395_c0: enoyl-[acyl-carrier-protein] reductase (NADPH) (n-C16:1) | H+ + NADPH + trans-3-cis-9-palmitoleoyl-[acyl-carrier protein] <=> NADP + Hexadecenoyl-ACP | cytosol | 1.3.1.10, 1.3.1.104, 1.3.1.39 | TRUNC_100__k141_42102_23 | -
rxn07992_c0: 3-oxoacyl-[acyl-carrier-protein] reductase (n-C18:0) | H+ + NADPH + 3-Oxooctadecanoyl-[acyl-carrier protein] <=> NADP + R-3-Hydroxyoctadecanoyl-acyl-carrierprotein- | cytosol | 1.1.1.100 | TRUNC_100__k141_45374_17 | -
rxn07979_c0: 3-hydroxyacyl-[acyl-carrier-protein] dehydratase (n-C18:0) | R-3-Hydroxyoctadecanoyl-acyl-carrierprotein- => H2O + trans-octadec-2-enoyl-[acyl-carrier protein] | cytosol | 4.2.1.59 | TRUNC_100__k141_38121_33 | -
rxn07993_c0: 3-oxoacyl-[acyl-carrier-protein] reductase (n-C18:1) | H+ + NADPH + 3-oxo-cis-vacc-11-enoyl-[acyl-carrier protein] <=> NADP + (R)-3-hydroxy-cis-vacc-11-enoyl-[acyl-carrier protein] | cytosol | 1.1.1.100 | TRUNC_100__k141_45374_17 | -
rxn07980_c0: 3-hydroxyacyl-[acyl-carrier-protein] dehydratase (n-C18:1) | (R)-3-hydroxy-cis-vacc-11-enoyl-[acyl-carrier protein] => H2O + trans-3-cis-11-vacceoyl-[acyl-carrier protein] | cytosol | 4.2.1.59 | TRUNC_100__k141_38121_33 | -
rxn08398_c0: enoyl-[acyl-carrier-protein] reductase (NADH) (n-C18:1) | H+ + NADH + trans-3-cis-11-vacceoyl-[acyl-carrier protein] <=> NAD + Octadecenoyl-ACP | cytosol | 1.3.1.9 | TRUNC_100__k141_42102_23 | -
rxn08399_c0: enoyl-[acyl-carrier-protein] reductase (NADPH) (n-C18:1) | H+ + NADPH + trans-3-cis-11-vacceoyl-[acyl-carrier protein] <=> NADP + Octadecenoyl-ACP | cytosol | 1.3.1.10, 1.3.1.104, 1.3.1.39 | TRUNC_100__k141_42102_23 | -
rxn09456_c0: fatty-acyl-ACP hydrolase | H2O + Octadecanoyl-ACP => H+ + ACP + ocdca | cytosol | 3.1.2.14 | - | -

Genes: TRUNC_100__k141_29874_33, TRUNC_100__k141_3299_30, TRUNC_100__k141_30242_2, TRUNC_100__k141_31794_20, TRUNC_100__k141_42102_23, TRUNC_100__k141_45374_28, TRUNC_100__k141_56029_38, TRUNC_100__k141_38121_33, TRUNC_100__k141_45374_17, TRUNC_100__k141_45374_15, TRUNC_100__k141_45374_20, TRUNC_100__k141_50134_136, TRUNC_100__k141_29181_58, TRUNC_100__k141_42448_40